Cardiolipin Biosynthesis CL(i-14:0/19:0/22:0/25:0) (PW247442)

Organism: Homo sapiens
Category: Metabolic

Description:
Cardiolipin (CL) is an important component of the inner mitochondrial membrane where it constitutes about 20% of the total lipid composition. It is essential for the optimal function of numerous enzymes that are involved in mitochondrial energy metabolism (Wikipedia). Cardiolipin biosynthesis occurs mainly in the mitochondria, but there also exists an alternative synthesis route for CDP-diacylglycerol that takes place in the endoplasmic reticulum. This second route may supplement this pathway. All membrane-localized enzymes are coloured dark green in the image. First, dihydroxyacetone phosphate (or glycerone phosphate) from glycolysis is used by the cytosolic enzyme glycerol-3-phosphate dehydrogenase [NAD(+)] to synthesize sn-glycerol 3-phosphate. Second, the mitochondrial outer membrane enzyme glycerol-3-phosphate acyltransferase esterifies an acyl-group to the sn-1 position of sn-glycerol 3-phosphate to form 1-acyl-sn-glycerol 3-phosphate (lysophosphatidic acid or LPA). Third, the enzyme 1-acyl-sn-glycerol-3-phosphate acyltransferase converts LPA into phosphatidic acid (PA or 1,2-diacyl-sn-glycerol 3-phosphate) by esterifying an acyl-group to the sn-2 position of the glycerol backbone. PA is then transferred to the inner mitochondrial membrane to continue cardiolipin synthesis. Fourth, magnesium-dependent phosphatidate cytidylyltransferase catalyzes the conversion of PA into CDP-diacylglycerol. Fifth, CDP-diacylglycerol--glycerol-3-phosphate 3-phosphatidyltransferase synthesizes phosphatidylglycerophosphate (PGP). Sixth, phosphatidylglycerophosphatase and protein-tyrosine phosphatase dephosphorylates PGP to form phosphatidylglycerol (PG). Last, cardiolipin synthase catalyzes the synthesis of cardiolipin by transferring a phosphatidyl group from a second CDP-diacylglycerol to PG. It requires a divalent metal cation cofactor.

Reactions among these elements:
1. Dihydroxyacetone phosphate + NADH => Glycerol 3-phosphate + NAD; catalyst: Glycerol-3-phosphate dehydrogenase [NAD(+)], cytoplasmic (GPD1)
2. Isotetradecanoyl-CoA + Glycerol 3-phosphate => Coenzyme A + LysoPA(i-14:0/0:0); catalyst: Glycerol-3-phosphate acyltransferase (GPAM)

Proteins:
Glycerol-3-phosphate dehydrogenase [NAD(+)], cytoplasmic (GPD1, P21695); 1-Acyl-sn-glycerol-3-phosphate acyltransferase epsilon (AGPAT5, Q9NUQ2); Phosphatidate cytidylyltransferase 2 (CDS2, O95674); CDP-diacylglycerol--glycerol-3-phosphate 3-phosphatidyltransferase, mitochondrial (PGS1, Q32NB8); Phosphatidylglycerophosphatase and protein-tyrosine phosphatase 1 (PTPMT1, Q8WUK0); Cardiolipin synthase (CRLS1, Q9UJA2); Glycerol-3-phosphate acyltransferase

Genes in the diagram:
GPAM

Metabolites:
CDP-DG(22:0/25:0); Coenzyme A; Cytidine monophosphate; Cytidine triphosphate; Dihydroxyacetone phosphate; Glycerol 3-phosphate; Hydrogen Ion; Isotetradecanoyl-CoA; LysoPA(i-14:0/0:0); NAD; NADH; Nonadecanoyl-CoA; PG(16:0/16:0); Phosphate; Pyrophosphate; Water

References:
PMID 16678169, PMID 21173190, PMID 22409430, PMID 16460752